EMBL GEMs Bradyrhizobium diazoefficiens USDA 110: Threonine and Lysine Metabolism
Organism: Bradyrhizobium diazoefficiens USDA 110
13 reactions and 24 genes.
The model file names no subsystems; reactions are grouped by the subsystem or pathway that their identifiers have in BiGG, VMH, KEGG or MetaCyc, so a group may be only a fragment of its pathway.

1. Aspartate kinase, EC 2.7.2.4
   L-Aspartate + ATP <-> 4-Phospho-L-aspartate + ADP  (cytosol)
   Genes: NP_766856.1

2. Aspartate-semialdehyde dehydrogenase, EC 1.2.1.11
   L-Aspartate 4-semialdehyde + NADP+ + Phosphate <-> 4-Phospho-L-aspartate + H+ + NADPH  (cytosol)
   Genes: NP_767141.1

3. L-allo-threonine dehydrogenase, EC 1.1.1.381
   L-Allo-threonine + NADP+ <-> L-2-Amino-3-oxobutanoate + H+ + NADPH  (cytosol)
   Genes: NP_767194.1 or NP_770280.1

4. Homoserine dehydrogenase (NADPH), EC 1.1.1.3
   L-Homoserine + NADP+ <-> L-Aspartate 4-semialdehyde + H+ + NADPH  (cytosol)
   Genes: NP_771002.1

5. Dihydrodipicolinate synthase
   L-Aspartate 4-semialdehyde + Pyruvate -> 2,3-Dihydrodipicolinate + H+ + 2 H2O  (cytosol)
   Genes: NP_771063.1 or NP_771712.1 or NP_773424.1 or NP_773912.1 or NP_774022.1

6. Dihydrodipicolinate reductase (NADPH), EC 1.3.1.26
   2,3-Dihydrodipicolinate + H+ + NADPH -> NADP+ + 2,3,4,5-Tetrahydrodipicolinate  (cytosol)
   Genes: NP_767325.1

7. Tetrahydrodipicolinate succinylase, EC 2.3.1.117
   H2O + Succinyl-CoA + 2,3,4,5-Tetrahydrodipicolinate -> CoA + N-Succinyl-2-L-amino-6-oxoheptanedioate  (cytosol)
   Genes: NP_772633.1 or NP_774744.1

8. Succinyldiaminopimelate transaminase, EC 2.6.1.17
   2-Oxoglutarate + N-Succinyl-LL-2,6-diaminoheptanedioate <-> L-Glutamate + N-Succinyl-2-L-amino-6-oxoheptanedioate  (cytosol)
   Genes: NP_767255.1 or NP_767738.1 or NP_768776.1 or NP_770445.1

9. Homoserine kinase, EC 2.7.1.39
   ATP + L-Homoserine -> ADP + H+ + O-Phospho-L-homoserine  (cytosol)
   Genes: NP_767955.1

10. Threonine synthase, EC 4.2.3.1
   H2O + O-Phospho-L-homoserine -> Phosphate + L-Threonine  (cytosol)
   Genes: NP_767821.1 or NP_771417.1

11. Succinyl-diaminopimelate desuccinylase, EC 3.5.1.18
   H2O + N-Succinyl-LL-2,6-diaminoheptanedioate -> LL-2,6-Diaminoheptanedioate + Succinate  (cytosol)
   Genes: NP_770796.1 or NP_774746.1

12. Diaminopimelate epimerase, EC 5.1.1.7
   LL-2,6-Diaminoheptanedioate <-> Meso-2,6-Diaminoheptanedioate  (cytosol)
   Genes: NP_767117.1

13. Diaminopimelate decarboxylase, EC 4.1.1.20
   Meso-2,6-Diaminoheptanedioate + H+ -> CO2 + L-Lysine  (cytosol)
   Genes: NP_768023.1